Pyruvate metabolism in Enterococcus faecalis str C 19315 led 1b pp SCV
Subsystem of AGORA2 Enterococcus faecalis str C 19315 led 1b pp SCV, a genome-scale metabolic model of Enterococcus faecalis str C 19315 led 1b pp SCV, version 2.01. It holds 17 reactions and 23 genes.

reaction | equation | compartment | EC | gene rule | PMID
acetaldehyde dehydrogenase (acetylating) | Acetaldehyde + CoA + NAD+ ⇌ Acetyl-CoA + H+ + NADH | cytosol | 1.2.1.10 | Q9E_RS13810 or Q9E_RS06730 | -
Acetyl-CoA:carbon-dioxide ligase (ADP-forming) | Acetyl-CoA + Carboxybiotin-carboxyl-carrier protein → Holocarboxylase (biotin covalent bound to Lys residue of apoC) + Malonyl-CoA | cytosol | 6.4.1.2 | Q9E_RS12280 and Q9E_RS12285 | -
Pyruvate-flavodoxin oxidoreductase (EC 1.2.7.-) | Acetyl-CoA + CO2 + Reduced ferredoxin ⇌ CoA + Oxidized ferredoxin + H+ + Pyruvate | cytosol | 1.2.7.1 | Q9E_RS09345 or Q9E_RS11060 | -
pyruvate formate lyase | CoA + Pyruvate → Acetyl-CoA + Formate | cytosol | 2.3.1.54 | Q9E_RS06675 or Q9E_RS06670 | -
phosphotransacetylase | Acetyl-CoA + phosphate ⇌ Acetyl phosphate + CoA | cytosol | 2.3.1.8 | Q9E_RS14055 | -
acetate kinase | Acetate + ATP ⇌ Acetyl phosphate + ADP | cytosol | 2.7.2.1 | Q9E_RS09065 | -
alcohol dehydrogenase (glycerol) | D-Glyceraldehyde + H+ + NADH ⇌ Glycerol + NAD+ | cytosol | 1.1.1.1 | Q9E_RS07680 or Q9E_RS13810 or Q9E_RS06775 | -
alcohol dehydrogenase (butanol) | butanol + NAD+ ⇌ Butanal + H+ + NADH | cytosol | 1.1.1.- | Q9E_RS18805 and unknown gene | -
Dihydroxyacetone phosphotransferase | glycerone + Phosphoenolpyruvate → Dihydroxyacetone phosphate + Pyruvate | cytosol | 2.7.1.121 | Q9E_RS05755 or Q9E_RS05755 or Q9E_RS05765 or Q9E_RS05760 | -
Methylglyoxal Synthase | Dihydroxyacetone phosphate → methylglyoxal + phosphate | cytosol | 4.2.3.3 | Q9E_RS14005 | -
Lactoylglutathione Lyase | Reduced glutathione + methylglyoxal → (R)-S-lactoylglutathionate(1-) | cytosol | 4.4.1.5 | Q9E_RS04720 | -
Hydroxyacylglutathione Hydrolase | H2O + (R)-S-lactoylglutathionate(1-) → Reduced glutathione + H+ + D-lactate | cytosol | 3.1.2.6 | Q9E_RS10325 | -
Lactaldehyde Dehydrogenase | H2O + (S)-lactaldehyde + NAD+ → 2 H+ + L-lactate + NADH | cytosol | 1.2.1.22 | Q9E_RS19095 | -
L-Lactate dehydrogenase, irreversible | 2 Ferricytochrome c + L-lactate → 2 Ferrocytochrome C + 2 H+ + Pyruvate | cytosol | - | Q9E_RS12600 or Q9E_RS19100 | -
L-Lactate dehydrogenase (ubiquinone) | L-lactate + Ubiquinone-8 → Pyruvate + Ubiquinol-8 | cytosol | 1.1.2.3 | Q9E_RS19100 or Q9E_RS12600 | -
L-Lactate dehydrogenase (menaquinone) | L-lactate + Menaquinone 8 → Menaquinol 8 + Pyruvate | cytosol | 1.1.2.3 | Q9E_RS12600 or Q9E_RS19100 | -
Malic Enzyme (NADP) | L-malate + NADP+ → CO2 + NADPH + Pyruvate | cytosol | 1.1.1.40 | Q9E_RS05045 | -